Glyoxylate and dicarboxylate metabolism - Methanosarcina siciliae T4/M
KEGG pathway msw00630
Organism: Methanosarcina siciliae T4/M (Prokaryotes > Archaea > Methanobacteriota > Methanosarcina)
Derived from the reference map by orthology, which does not show that the pathway is active here.
Class: Metabolism > Carbohydrate metabolism

Glyoxylate cycle (module M00012, partly present)
Step 1: Acetyl-CoA + Oxaloacetate <=> Citrate. Citrate + CoA <=> Acetyl-CoA + H2O + Oxaloacetate (R00351, EC 2.3.3.1). Catalysed by citrate synthase: MSSIT_0206.
Step 2: Citrate <=> cis-Aconitate. Citrate <=> cis-Aconitate + H2O (R01325, EC 4.2.1.3). Catalysed by aconitate hydratase: MSSIT_0207.
Step 3: cis-Aconitate <=> Isocitrate. Isocitrate <=> cis-Aconitate + H2O (R01900, EC 4.2.1.3). Catalysed by aconitate hydratase: MSSIT_0207.
Step 4: Isocitrate => Glyoxylate. Reaction R00479. No gene is listed for this step.
Step 5: Acetyl-CoA + Glyoxylate => (S)-Malate. Reaction R00472 or R00473 then R10612. No gene is listed for this step.
Step 6: (S)-Malate <=> Oxaloacetate. (S)-Malate + NAD+ <=> Oxaloacetate + NADH + H+ (R00342, EC 1.1.1.37). Catalysed by malate dehydrogenase: MSSIT_0729.

Further reactions
Acetyl-CoA => Acetoacetyl-CoA. 2 Acetyl-CoA <=> CoA + Acetoacetyl-CoA (R00238, EC 2.3.1.9). Catalysed by acetyl-CoA C-acetyltransferase: MSSIT_3384.
D-Ribulose 1,5-bisphosphate => 2-Phosphoglycolate + 3-Phospho-D-glycerate. D-Ribulose 1,5-bisphosphate + Oxygen <=> 3-Phospho-D-glycerate + 2-Phosphoglycolate (R03140, EC 4.1.1.39). Catalysed by ribulose-bisphosphate carboxylase large chain: MSSIT_3829.
2-Phosphoglycolate => Glycolate. 2-Phosphoglycolate + H2O <=> Glycolate + Orthophosphate (R01334, EC 3.1.3.18). Catalysed by phosphoglycolate phosphatase: MSSIT_1623; phosphoglycolate phosphatase: MSSIT_1000.
Glycolate + Oxygen <=> Glyoxylate + Hydrogen peroxide (R00475, EC 1.1.3.15). Catalysed by glycolate dehydrogenase FAD-linked subunit: MSSIT_0029.
Glycine => L-Serine. 5,10-Methylenetetrahydrofolate + Glycine + H2O <=> Tetrahydrofolate + L-Serine (R00945, EC 2.1.2.1). Catalysed by glycine hydroxymethyltransferase: MSSIT_1097.
Glycolate => Glyoxylate. Glycolate + Acceptor <=> Glyoxylate + Reduced acceptor (R00476, EC 1.1.99.14). Catalysed by glycolate dehydrogenase FAD-linked subunit: MSSIT_0029.
L-Glutamate => L-Glutamine. ATP + L-Glutamate + Ammonia <=> ADP + Orthophosphate + L-Glutamine (R00253, EC 6.3.1.2). Catalysed by glutamine synthetase: MSSIT_1435, MSSIT_3468.
Acetate => Acetyl-CoA. ATP + Acetate + CoA <=> AMP + Diphosphate + Acetyl-CoA (R00235, EC 6.2.1.1). Catalysed by acetyl-CoA synthetase: MSSIT_1428.
N-Formylderivatives => Formate. L-Formylkynurenine + H2O <=> Formate + L-Kynurenine (R01959, EC 3.5.1.9). Catalysed by arylformamidase: MSSIT_3153.
meso-Tartaric acid <=> 2-Hydroxy-3-oxosuccinate. meso-Tartaric acid + NAD+ <=> 2-Hydroxy-3-oxosuccinate + NADH + H+ (R02545, EC 1.1.1.93). Catalysed by tartrate dehydrogenase/decarboxylase / D-malate dehydrogenase: MSSIT_0165.
(R,R)-Tartaric acid <=> 2-Hydroxy-3-oxosuccinate. (R,R)-Tartaric acid + NAD+ <=> 2-Hydroxy-3-oxosuccinate + NADH + H+ (R06180, EC 1.1.1.93). Catalysed by tartrate dehydrogenase/decarboxylase / D-malate dehydrogenase: MSSIT_0165.

Modules complete in this genome
Pentose bisphosphate pathway (nucleoside degradation), archaea, nucleoside/NMP => 3-PGA/glycerone phosphate (M00968)
